No description (dengxiao01/model_contorl): Peptidoglycan biosynthesis
Organism: Streptomyces coelicolor A3(2)
3 reactions and 4 genes.
The model file names no subsystems; reactions are grouped by the subsystem or pathway that their identifiers have in BiGG, VMH, KEGG or MetaCyc, so a group may be only a fragment of its pathway.

1. mnxr109723, EC 3.6.1.27
   di-trans,octa-cis-undecaprenyl diphosphate + H2O ⇌ H(+) + di-trans,octa-cis-undecaprenyl phosphate + phosphate  (generic compartment 1)
   Genes: uppP1;bacA1;upk1;SCO7047;SC4G1.13 or uppP2;bacA2;upk2;SCO1326;2SCG61.08

2. mnxr109725, EC 2.7.8.13
   UMP + di-trans-octa-cis-undecaprenyl diphospho-N-acetyl-alpha-D-muramoyl-L-alanyl-D-glutamyl-meso-2,6-diaminopimeloyl-D-alanyl-D-alanine ⇌ UDP-N-acetyl-alpha-D-muramoyl-L-alanyl-gamma-D-glutamyl-meso-2,6-diaminopimeloyl-D-alanyl-D-alanine + di-trans,octa-cis-undecaprenyl phosphate  (generic compartment 1)
   Genes: mraY;murX;SCO2087;SC4A10.20c

3. mnxr151860, EC 2.4.1.227
   UDP + H(+) + di-trans-octa-cis-undecaprenyl diphospho-[N-acetyl-alpha-D-glucosaminyl-(1->4)]-N-acetyl-alpha-D-muramoyl-L-alanyl-D-glutamyl-meso-2,6-diaminopimeloyl-D-alanyl-D-alanine ⇌ UDP-N-acetyl-alpha-D-glucosamine + di-trans-octa-cis-undecaprenyl diphospho-N-acetyl-alpha-D-muramoyl-L-alanyl-D-glutamyl-meso-2,6-diaminopimeloyl-D-alanyl-D-alanine  (generic compartment 1)
   Genes: murG;SCO2084;SC4A10.17c